Path2Models BMID000000142607: Alanine, aspartate and glutamate metabolism
Organism: Bifidobacterium breve (strain NCIMB 8807 / UCC2003)
22 reactions and 22 genes.
The model assigns no subsystems; reactions are grouped by the KEGG pathway of their KEGG reaction, so a group may be only a fragment of its pathway. Arrows are two-way because the pipeline did not curate directions.

1. 5-phosphoribosylamine:diphosphate phospho-alpha-D-ribosyltransferase (glutamate-amidating) (MNXR55597_i), EC 2.4.2.14
   H2O + L-glutamine zwitterion + 5-phosphoribosyl diphosphate <=> diphosphate(3-) + 5-phosphonato-D-ribosylaminium(1-) + L-glutamate  (intracellular)
   Genes: Bbr_0584

2. hydrogen-carbonate:L-glutamine amido-ligase (ADP-forming, carbamate-phosphorylating) (MNXR33037_i), EC 6.3.5.5
   H2O + 2 ATP + L-glutamine zwitterion + bicarbonate <=> 2 H(+) + carbamoyl phosphate(2-) + 2 ADP + L-glutamate + phosphate  (intracellular)
   Genes: Bbr_0633 or Bbr_0634

3. carbamoyl-phosphate:L-aspartate carbamoyltransferase (MNXR856_i), EC 2.1.3.2
   H(+) + N-carbamoyl-L-aspartate(2-) + phosphate <=> carbamoyl phosphate(2-) + L-aspartate(1-)  (intracellular)
   Genes: Bbr_0973 or Bbr_0974

4. IMP:L-aspartate ligase (GDP-forming) (MNXR54990_i), EC 6.3.4.4
   H(+) + IMP(2-) + L-aspartate(1-) + GTP <=> 2 H(+) + GDP(2-) + N(6)-(1,2-dicarboxylatoethyl)-AMP(4-) + phosphate  (intracellular)
   Genes: Bbr_0095

5. N6-(1,2-dicarboxyethyl)AMP AMP-lyase (fumarate-forming) (MNXR514_i), EC 4.3.2.2
   AMP + fumarate(2-) <=> N(6)-(1,2-dicarboxylatoethyl)-AMP(4-)  (intracellular)
   Genes: Bbr_1377

6. L-Aspartic acid:oxygen oxidoreductase (deaminating) (MNXR863_i), EC 1.4.3.15, 1.4.3.16, 1.4.3.2
   H2O + dioxygen + L-aspartate(1-) <=> NH4(+) + hydrogen peroxide + oxaloacetate  (intracellular)
   Genes: Bbr_1220

7. L-Aspartate ammonia-lyase (MNXR869_i), EC 3.5.1.38, 4.3.1.1
   NH4(+) + fumarate(2-) <=> L-aspartate(1-)  (intracellular)
   Genes: Bbr_0348

8. L-Aspartate:2-oxoglutarate aminotransferase (MNXR32641_i), EC 2.6.1.1
   oxaloacetate + L-glutamate <=> 2-oxoglutarate + L-aspartate(1-)  (intracellular)
   Genes: Bbr_0988 or Bbr_0999

9. L-Alanine:2-oxoglutarate aminotransferase (MNXR32635_i), EC 2.6.1.2
   pyruvate + L-glutamate <=> 2-oxoglutarate + L-alanine zwitterion  (intracellular)
   Genes: Bbr_0999 or Bbr_0988

10. L-Glutamate:NADP+ oxidoreductase (transaminating) (MNXR31609_i), EC 1.4.1.13
   H(+) + 2-oxoglutarate + L-glutamine zwitterion + NADPH <=> NADP(+) + 2 L-glutamate  (intracellular)
   Genes: Bbr_0936 or Bbr_0937 or Bbr_0012 or Bbr_0988

11. L-glutamate:NAD+ oxidoreductase (transaminating) (MNXR31608_i), EC 1.4.1.14
   H(+) + NADH(2-) + 2-oxoglutarate + L-glutamine zwitterion <=> NAD(+) + 2 L-glutamate  (intracellular)
   Genes: Bbr_0936 or Bbr_0937 or Bbr_0012 or Bbr_0988

12. L-Glutamate:NADP+ oxidoreductase (deaminating) (MNXR33333_i), EC 1.4.1.13, 1.4.1.2, 1.4.1.3, 1.4.1.4
   H2O + NADP(+) + L-glutamate <=> H(+) + NH4(+) + 2-oxoglutarate + NADPH  (intracellular)
   Genes: Bbr_0012 or Bbr_0936 or Bbr_0937 or Bbr_0988

13. L-glutamate:NAD+ oxidoreductase (deaminating) (MNXR32818_i), EC 1.4.1.2, 1.4.1.3, 1.4.1.4
   H2O + NAD(+) + L-glutamate <=> H(+) + NADH(2-) + NH4(+) + 2-oxoglutarate  (intracellular)
   Genes: Bbr_0012 or Bbr_0936 or Bbr_0937 or Bbr_0988

14. L-Alanine:NAD+ oxidoreductase (deaminating) (MNXR621_i), EC 1.4.1.1
   H2O + L-alanine zwitterion + NAD(+) <=> H(+) + NADH(2-) + NH4(+) + pyruvate  (intracellular)
   Genes: Bbr_0999

15. L-Glutamate:ammonia ligase (ADP-forming) (MNXR32767_i), EC 6.3.1.2
   H(+) + L-glutamine zwitterion + ADP + phosphate <=> NH4(+) + ATP + L-glutamate  (intracellular)
   Genes: Bbr_0670 or Bbr_1278

16. L-glutamine:D-fructose-6-phosphate isomerase (deaminating) (MNXR37162_i), EC 2.6.1.16
   L-glutamine zwitterion + beta-D-fructofuranose 6-phosphate(2-) <=> 2-ammonio-2-deoxy-D-glucopyranose 6-phosphate(1-) + L-glutamate  (intracellular)
   Genes: Bbr_0524 or Bbr_0847 or Bbr_1248 or Bbr_1853

17. L-Glutamine amidohydrolase (MNXR32746_i), EC 1.4.1.13, 1.4.7.1, 3.5.1.2, 3.5.1.38, 4.3.3.6, 6.3.5.4, 6.3.5.5
   H2O + L-glutamine zwitterion <=> NH4(+) + L-glutamate  (intracellular)
   Genes: Bbr_0670 or Bbr_1278

18. L-aspartate:L-glutamine amido-ligase (AMP-forming) (MNXR33036_i), EC 6.3.5.4
   H2O + ATP + L-glutamine zwitterion + L-aspartate(1-) <=> H(+) + diphosphate(3-) + AMP + L-asparagine zwitterion + L-glutamate  (intracellular)
   Genes: Bbr_0936 or Bbr_0937

19. L-Citrulline:L-aspartate ligase (AMP-forming) (MNXR783_i), EC 6.3.4.5
   H(+) + diphosphate(3-) + AMP + (N(omega)-L-arginino)succinate(1-) <=> L-citrulline zwitterion + ATP + L-aspartate(1-)  (intracellular)
   Genes: Bbr_0688

20. L-alanine:oxaloacetate aminotransferase (MNXR14595_i), EC 2.6.1.12
   pyruvate + L-aspartate(1-) <=> L-alanine zwitterion + oxaloacetate  (intracellular)
   Genes: Bbr_0999

21. L-Alanine:glyoxylate aminotransferase (MNXR574_i), EC 2.6.1.44
   pyruvate + glycine <=> L-alanine zwitterion + glyoxylate  (intracellular)
   Genes: Bbr_0999

22. 2-(Nomega-L-arginino)succinate arginine-lyase (fumarate-forming) (MNXR782_i), EC 4.3.2.1
   L-argininium(1+) + fumarate(2-) <=> (N(omega)-L-arginino)succinate(1-)  (intracellular)
   Genes: Bbr_0692